Peptide metabolism in Klebsiella pneumoniae 1162281
Subsystem of AGORA2 Klebsiella pneumoniae 1162281, a genome-scale metabolic model of Klebsiella pneumoniae 1162281, version 2.01. It holds 18 reactions and 8 genes.
Reactions are grouped by the subsystem they have in other AGORA2 strains.

reaction | equation | compartment | EC | gene rule | PMID
ALAASP1c: Hydrolysis of L-alanyl-L-aspartate | L-alanyl-L-aspartate + H2O ⇌ L-alanine + L-aspartate | cytoplasm | 3.4.11.23 | kp1162281_RS19590 or kp1162281_RS23140 or kp1162281_RS01210 or kp1162281_RS00135 or kp1162281_RS04955 or kp1162281_RS07980 or WP_004185110.1 or kp1162281_RS25155 or kp1162281_RS07980 | -
ALAGLN1c: Hydrolysis of L-alanyl-L-glutamine | L-alanyl-L-glutamine + H2O ⇌ L-alanine + L-glutamine | cytoplasm | 3.4.11.23 | kp1162281_RS23140 or kp1162281_RS19590 or kp1162281_RS01210 or kp1162281_RS00135 or kp1162281_RS04955 or kp1162281_RS07980 or kp1162281_RS25155 or WP_004185110.1 or kp1162281_RS07980 | -
ALAGLU1c: Hydrolysis of L-alanyl-L-glutamate | L-alanyl-L-glutamate + H2O ⇌ L-alanine + L-glutamate | cytoplasm | 3.4.11.23 | kp1162281_RS23140 or kp1162281_RS19590 or kp1162281_RS01210 or kp1162281_RS00135 or kp1162281_RS04955 or kp1162281_RS07980 or WP_004185110.1 or kp1162281_RS25155 or kp1162281_RS07980 | -
ALAGLY1c: Hydrolysis of L-alanylglycine | L-alanylglycine + H2O ⇌ L-alanine + Glycine | cytoplasm | 3.4.11.23 | kp1162281_RS19590 or kp1162281_RS23140 or kp1162281_RS01210 or kp1162281_RS00135 or kp1162281_RS04955 or kp1162281_RS07980 or kp1162281_RS25155 or WP_004185110.1 or kp1162281_RS07980 | -
ALAHIS1c: Hydrolysis of L-alanyl-L-histidine | L-alanyl-L-histidine + H2O ⇌ L-alanine + L-histidine | cytoplasm | 3.4.11.23 | kp1162281_RS23140 or kp1162281_RS19590 or kp1162281_RS01210 or kp1162281_RS00135 or kp1162281_RS04955 or kp1162281_RS07980 or kp1162281_RS25155 or WP_004185110.1 or kp1162281_RS07980 | -
ALALEU1c: Hydrolysis of L-alanyl-L-leucine | L-alanyl-L-leucine + H2O ⇌ L-alanine + L-leucine | cytoplasm | 3.4.11.23 | kp1162281_RS23140 or kp1162281_RS19590 or kp1162281_RS01210 or kp1162281_RS00135 or kp1162281_RS04955 or kp1162281_RS07980 or kp1162281_RS25155 or WP_004185110.1 or kp1162281_RS07980 | -
ALATHR1c: Hydrolysis of L-alanyl-L-threonine | L-alanyl-L-threonine + H2O ⇌ L-alanine + L-threonine | cytoplasm | 3.4.11.23 | kp1162281_RS23140 or kp1162281_RS19590 or kp1162281_RS01210 or kp1162281_RS00135 or kp1162281_RS04955 or kp1162281_RS07980 or kp1162281_RS25155 or WP_004185110.1 or kp1162281_RS07980 | -
METALA1c: Hydrolysis of L-methionyl-L-alanine | H2O + L-methionyl-L-alanine ⇌ L-alanine + L-methionine | cytoplasm | 3.4.11.23 | kp1162281_RS19590 or kp1162281_RS23140 or kp1162281_RS01210 or kp1162281_RS00135 or kp1162281_RS04955 or kp1162281_RS07980 or WP_004185110.1 or kp1162281_RS25155 or kp1162281_RS07980 | -
GLYMET1c: Hydrolysis of Glycyl-L-methionine | Glycyl-L-methionine + H2O ⇌ Glycine + L-methionine | cytoplasm | 3.4.11.23 | kp1162281_RS19590 or kp1162281_RS23140 or kp1162281_RS01210 or kp1162281_RS00135 or kp1162281_RS04955 or kp1162281_RS07980 or kp1162281_RS25155 or WP_004185110.1 or kp1162281_RS07980 | -
GLYASN1c: Hydrolysis of Glycyl-L-asparagine | Glycyl-L-asparagine + H2O ⇌ L-asparagine + Glycine | cytoplasm | 3.4.11.23 | kp1162281_RS23140 or kp1162281_RS19590 or kp1162281_RS01210 or kp1162281_RS00135 or kp1162281_RS04955 or kp1162281_RS07980 or WP_004185110.1 or kp1162281_RS25155 or kp1162281_RS07980 | -
GLYASP1c: Hydrolysis of Glycyl-L-aspartate | Glycyl-L-aspartate + H2O ⇌ L-aspartate + Glycine | cytoplasm | 3.4.11.23 | kp1162281_RS19590 or kp1162281_RS23140 or kp1162281_RS01210 or kp1162281_RS00135 or kp1162281_RS04955 or kp1162281_RS07980 or kp1162281_RS25155 or WP_004185110.1 or kp1162281_RS07980 | -
GLYGLN1c: Hydrolysis of Glycyl-L-glutamine | Glycyl-L-glutamine + H2O ⇌ L-glutamine + Glycine | cytoplasm | 3.4.11.23 | kp1162281_RS23140 or kp1162281_RS19590 or kp1162281_RS01210 or kp1162281_RS00135 or kp1162281_RS04955 or kp1162281_RS07980 or kp1162281_RS25155 or WP_004185110.1 or kp1162281_RS07980 | -
GLYGLU1c: Hydrolysis of Glycyl-L-glutamate | Glycyl-L-glutamate + H2O ⇌ L-glutamate + Glycine | cytoplasm | 3.4.11.23 | kp1162281_RS19590 or kp1162281_RS23140 or kp1162281_RS01210 or kp1162281_RS00135 or kp1162281_RS04955 or kp1162281_RS07980 or kp1162281_RS25155 or WP_004185110.1 or kp1162281_RS07980 | -
GLYLEUHYDROc: Hydrolysis of Glycylleucine | Glycylleucine + H2O ⇌ Glycine + L-leucine | cytoplasm | 3.4.11.2 | kp1162281_RS19590 or kp1162281_RS23140 or kp1162281_RS01210 or kp1162281_RS00135 or kp1162281_RS04955 or kp1162281_RS07980 or kp1162281_RS25155 or WP_004185110.1 or kp1162281_RS07980 | -
GLYPHEHYc: Hydrolysis of Glycylphenylalanine | Glycylphenylalanine + H2O ⇌ Glycine + L-phenylalanine | cytoplasm | 3.4.11.2 | kp1162281_RS19590 or kp1162281_RS23140 or kp1162281_RS01210 or kp1162281_RS00135 or kp1162281_RS04955 or kp1162281_RS07980 or WP_004185110.1 or kp1162281_RS25155 or kp1162281_RS07980 | -
GLYPROPRO1c: Hydrolysis of Prolylglycine | Glycylproline + H2O ⇌ Glycine + L-proline | cytoplasm | 3.4.13.18 | kp1162281_RS23140 or kp1162281_RS19590 or kp1162281_RS01210 or kp1162281_RS00135 or kp1162281_RS04955 or kp1162281_RS07980 or WP_004185110.1 or kp1162281_RS25155 or kp1162281_RS07980 | -
GLYTYR1c: Hydrolysis of Glycyl-L-tyrosine | Glycyl-L-tyrosine + H2O ⇌ Glycine + L-tyrosine | cytoplasm | 3.4.11.23 | kp1162281_RS23140 or kp1162281_RS19590 or kp1162281_RS01210 or kp1162281_RS00135 or kp1162281_RS04955 or kp1162281_RS07980 or WP_004185110.1 or kp1162281_RS25155 or kp1162281_RS07980 | -
AMPTASEGC: Gly-Cys aminopeptidase | Gly-Cys + H2O → L-cysteine + Glycine | cytoplasm | - | kp1162281_RS23140 or kp1162281_RS19590 or kp1162281_RS01210 or kp1162281_RS00135 or kp1162281_RS04955 or kp1162281_RS07980 or kp1162281_RS25155 or WP_004185110.1 or kp1162281_RS07980 | -